EciJR904TKs_sbml2_fluxbounds-fixed-v1 (JBEI/limitfluxtocore): Glycine and Serine Metabolism
Organism: Escherichia coli str. K-12 substr. MG1655
6 reactions and 9 genes.
The model file names no subsystems; reactions are grouped by the subsystem or pathway that their identifiers have in BiGG, VMH, KEGG or MetaCyc, so a group may be only a fragment of its pathway.

- 3 Phospho D glycerate + Nicotinamide adenine dinucleotide → 3 Phosphohydroxypyruvate + Nicotinamide adenine dinucleotide reduced + H in the cytosol. phosphoglycerate dehydrogenase (EC 1.1.1.95), encoded by serA [b2913].
- L Glutamate + 3 Phosphohydroxypyruvate → O Phospho L serine + 2 Oxoglutarate in the cytosol. phosphoserine transaminase (EC 2.6.1.52), encoded by serC [b0907].
- H2O + O Phospho L serine → Phosphate + L Serine in the cytosol. phosphoserine phosphatase L serine (EC 3.1.3.3), encoded by serB [b4388].
- L Serine → Ammonium + Pyruvate in the cytosol. L serine deaminase (EC 4.3.1.15, 4.3.1.17, 4.3.1.19), encoded by sdaA [b1814] or sdaB [b2797] or tnaA [b3708] or (tdcG [b3111] and tdcG [b3112]). Closed in the default model.
- D Serine → Ammonium + Pyruvate in the cytosol. D serine deaminase (EC 4.3.1.18), encoded by dsdA [b2366]. Closed in the default model.
- L Threonine + Nicotinamide adenine dinucleotide → L 2 Amino 3 oxobutanoate + Nicotinamide adenine dinucleotide reduced + H in the cytosol. L threonine dehydrogenase (EC 1.1.1.103), encoded by tdh [b3616].

Genes: serA, serC, serB, dsdA, sdaA, sdaB, tnaA, tdcG, tdh